Model Exported from COBRA Toolbox (emilpaulitz/PCM): MetaCyc:pyrimidine ribonucleosides salvage I
Organism: an organism or community that the file does not name
5 reactions and 2 genes.

- Adenosine 5-triphosphate + Cytidine + 0.0537798 prot_Q9LK34 → Adenosine 5-diphosphate + H+, proton + Cytidine 5-monophosphate in the chloroplast. ATP:cytidine 5'-phosphotransferase (EC 2.7.1.213, 2.7.1.48), encoded by At3g27190. Imported from aragem model, gpr from Uniprot
- H2O, water + H+, proton + Cytidine + 0.44695 prot_standard → Uridine + Ammonia in the chloroplast. cytidine aminohydrolase (EC 3.5.4.5), no gene assigned. Evidence and GPR from Uniprot or BRENDA
- Adenosine 5-triphosphate + Uridine + 0.0537798 prot_Q9LK34 → Adenosine 5-diphosphate + H+, proton + Uridine 5-phosphate in the chloroplast. ATP:uridine 5'-phosphotransferase (EC 2.7.1.213, 2.7.1.48), encoded by At3g27190. Imported from aragem model, gpr from Uniprot
- Adenosine 5-triphosphate + Uridine + 0.053998 prot_Q9FKS0 → Adenosine 5-diphosphate + H+, proton + Uridine 5-phosphate in the chloroplast. ATP:uridine 5'-phosphotransferase (EC 2.7.1.213, 2.7.1.48), encoded by At5g40870. Imported from aragem model, gpr from Uniprot
- Adenosine 5-triphosphate + Cytidine + 0.053998 prot_Q9FKS0 → Adenosine 5-diphosphate + H+, proton + Cytidine 5-monophosphate in the chloroplast. ATP:cytidine 5'-phosphotransferase (EC 2.7.1.213, 2.7.1.48), encoded by At5g40870. Imported from aragem model, gpr from Uniprot

Genes: At3g27190, At5g40870